Naphthalene degradation in Escherichia coli O78:H11 (strain H10407 / ETEC)
Subsystem of Path2Models BMID000000142132, a genome-scale metabolic model of Escherichia coli O78:H11 (strain H10407 / ETEC). It holds 2 reactions and 4 genes.
The model assigns no subsystems; reactions are grouped by the KEGG pathway of their KEGG reaction, so a group may be only a fragment of its pathway. Arrows are two-way because the pipeline did not curate directions.

reaction | equation | compartment | EC | gene rule | PMID
MNXR16994_i: 1-hydroxymethylnaphthalene:NAD+ oxidoreductase | H(+) + NADH(2-) + 1-naphthaldehyde ⇌ (1-naphthyl)methanol + NAD(+) | intracellular | 1.1.1.1 | ETEC_0412 or ETEC_1343 or ETEC_1548 or ETEC_3833 | -
MNXR12173_i: (2-naphthyl)methanol:NAD+ oxidoreductase | H(+) + NADH(2-) + 2-naphthaldehyde ⇌ (2-naphthyl)methanol + NAD(+) | intracellular | 1.1.1.1, 1.1.1.90 | ETEC_0412 or ETEC_1343 or ETEC_1548 or ETEC_3833 | -